AGORA2 Enterococcus faecalis ERV41: Glycine, serine, alanine, and threonine metabolism
Organism: Enterococcus faecalis ERV41
14 reactions and 19 genes.

1. aspartate kinase, irreversible
   L-aspartate + ATP => 4-Phospho-L-aspartate + ADP  (cytosol)
   Genes: 1134791.3.642.peg

2. aspartate-semialdehyde dehydrogenase, EC 1.2.1.11
   L-Aspartate 4-semialdehyde + Nicotinamide adenine dinucleotide phosphate + hydrogenphosphate <=> 4-Phospho-L-aspartate + proton + Nicotinamide adenine dinucleotide phosphate - reduced  (cytosol)
   Genes: 1134791.3.1754_2.peg

3. choline dehydrogenase, EC 1.1.1.-, 1.1.1.1
   Choline + Nicotinamide adenine dinucleotide => betaine aldehyde + proton + Nicotinamide adenine dinucleotide - reduced  (cytosol)
   Genes: WP_002359028.1 or WP_002382342.1 or HMPREF1334_RS09860 or HMPREF1334_RS08965 or HMPREF1334_RS04140

4. L-Serine hydro-lyase (adding homocysteine)
   Hydrogen sulfide + L-serine => L-cysteine + Water  (cytosol)
   Genes: HMPREF1334_RS04785

5. glycine cleavage complex, EC 2.1.2.10
   S-Aminomethyldihydrolipoylprotein + 5,6,7,8-Tetrahydrofolate => Dihydrolipolprotein + 5,10-Methylenetetrahydrofolate + Ammonium  (cytosol)
   Genes: (HMPREF1334_RS14160 and unknown gene) or (HMPREF1334_RS09175 or WP_002369276.1)

6. glycine-cleavage complex, EC 1.8.1.4
   Dihydrolipolprotein + Nicotinamide adenine dinucleotide => proton + Lipoylprotein + Nicotinamide adenine dinucleotide - reduced  (cytosol)
   Genes: (HMPREF1334_RS14160 and unknown genes and HMPREF1334_RS14160 and unknown gene)

7. glycine hydroxymethyltransferase
   L-serine + 5,6,7,8-Tetrahydrofolate => Glycine + Water + 5,10-Methylenetetrahydrofolate  (cytosol)
   Genes: 1134791.3.2819.peg

8. homoserine dehydrogenase (NADH), EC 1.1.1.3
   L-homoserine + Nicotinamide adenine dinucleotide <=> L-Aspartate 4-semialdehyde + proton + Nicotinamide adenine dinucleotide - reduced  (cytosol)
   Genes: 1134791.3.1935.peg

9. homoserine dehydrogenase (NADPH), EC 1.1.1.3
   L-homoserine + Nicotinamide adenine dinucleotide phosphate <=> L-Aspartate 4-semialdehyde + proton + Nicotinamide adenine dinucleotide phosphate - reduced  (cytosol)
   Genes: 1134791.3.1935.peg

10. homoserine kinase, EC 2.7.1.39
   ATP + L-homoserine => ADP + proton + O-phosphonato-L-homoserine(2-)  (cytosol)
   Genes: 1134791.3.1933_6.peg

11. Threonine Synthase, EC 4.2.3.1
   Water + O-phosphonato-L-homoserine(2-) => hydrogenphosphate + L-threonine  (cytosol)
   Genes: 1134791.3.1934.peg

12. L-Threonine Deaminase, EC 4.3.1.19
   L-threonine => 2-Oxobutanoate + Ammonium  (cytosol)
   Genes: 1134791.3.2792_1.peg

13. 3-Phospho-D-glycerateNAD+ 2-oxidoreductase, EC 1.1.1.95
   3-Phospho-D-glycerate + Nicotinamide adenine dinucleotide <=> 3-phosphonatooxypyruvate(3-) + proton + Nicotinamide adenine dinucleotide - reduced  (cytosol)
   Genes: 1134791.3.2158.peg or 1134791.3.2881.peg

14. serine-pyruvate aminotransferase, EC 2.6.1.51
   Pyruvate + L-serine <=> L-alanine + 3-hydroxypyruvate  (cytosol)
   Genes: HMPREF1334_RS07410 and HMPREF1334_RS07410

Genes: 1134791.3.1754_2.peg, 1134791.3.642.peg, WP_002359028.1, WP_002382342.1, HMPREF1334_RS09860, HMPREF1334_RS08965, HMPREF1334_RS04140, HMPREF1334_RS04785, HMPREF1334_RS14160, HMPREF1334_RS09175, WP_002369276.1, 1134791.3.2819.peg, 1134791.3.1935.peg, 1134791.3.1933_6.peg, 1134791.3.2158.peg, 1134791.3.2881.peg, HMPREF1334_RS07410, 1134791.3.2792_1.peg, 1134791.3.1934.peg